A KEGG organism pathway
Organism: Bifidobacterium crudilactis UW_FK_BIF1_1
The steps and any description are KEGG's general ones. This genome's genes are matched to them by orthology.
Only part of this genome's gene assignments is listed here.

## Reactions
- L-Glutamate => L-Glutamyl-tRNA(Glu). tRNA(Glu) + L-Glutamate + ATP <=> L-Glutamyl-tRNA(Glu) + Diphosphate + AMP (R05578, EC 6.1.1.17). Catalysed by glutamyl-tRNA synthetase: gltX (ACFWT0_05990).
- D-Ribose 5-phosphate + D-Glyceraldehyde 3-phosphate + L-Glutamine => Pyridoxal phosphate. D-Ribose 5-phosphate + D-Glyceraldehyde 3-phosphate + L-Glutamine <=> Pyridoxal phosphate + L-Glutamate + 3 H2O + Orthophosphate (R10089, EC 4.3.3.6). Catalysed by pyridoxal 5'-phosphate synthase pdxS subunit: pdxS (ACFWT0_05265).
- L-Methionine => S-Adenosyl-L-methionine. Orthophosphate + Diphosphate + S-Adenosyl-L-methionine <=> ATP + L-Methionine + H2O (R00177, EC 2.5.1.6). Catalysed by S-adenosylmethionine synthetase: metK (ACFWT0_01035).

Name of this pathway: Biosynthesis of cofactors - Bifidobacterium crudilactis UW_FK_BIF1_1
KEGG pathway bcru01240
Class: Pathway map
